Glycerophospholipid metabolism in Achromobacter xylosoxidans (part 2 of 2)
Subsystem of Achromobacter xylosoxidans GCF_001654705.1 (cristalzucsd/Achromobacter_xylosoxidans), a genome-scale metabolic model of Achromobacter xylosoxidans. It holds 159 reactions and 32 genes.
The model file names no subsystems; reactions are grouped by the subsystem or pathway that their identifiers have in BiGG, VMH, KEGG or MetaCyc, so a group may be only a fragment of its pathway.

reaction | equation | compartment | EC | gene rule | PMID
LPLIPAL1A141pp: Lysophospholipase L1 (2-acylglycerophosphotidate, n-C14:1) (periplasm) | H2O + 1-tetradec-7-enoyl-sn-glycerol 3-phosphate → H+ + Tetradecenoate (n-C14:1) + Glycerol 3-phosphate | periplasm | 3.1.1.5 | G_WP_175143723__46__1 | -
LPLIPAL1A180pp: Lysophospholipase L1 (2-acylglycerophosphotidate, n-C18:0) (periplasm) | 1-octadecanoyl-sn-glycerol 3-phosphate + H2O → H+ + Octadecanoate (n-C18:0) + Glycerol 3-phosphate | periplasm | 3.1.1.5 | G_WP_175143723__46__1 | -
PGPP120pp: Phosphatidylglycerol phosphate phosphatase (periplasm, n-C14:0) | H2O + Phosphatidylglycerophosphate (didodecanoyl, n-C12:0) → Phosphatidylglycerol (didodecanoyl, n-C12:0) + Phosphate | periplasm | 3.1.3.27 | G_WP_064525815__46__1 | -
PGPP181pp: Phosphatidylglycerol phosphate phosphatase (periplasm, n-C18:1) | H2O + Phosphatidylglycerophosphate (dioctadec-11-enoyl, n-C18:1) → Phosphatidylglycerol (dioctadec-11-enoyl, n-C18:1) + Phosphate | periplasm | 3.1.3.27 | G_WP_064525815__46__1 | -
LPLIPAL2E160: Lysophospholipase L2 (2-acylglycerophosphoethanolamine, n-C16:0) | 2-Acyl-sn-glycero-3-phosphoethanolamine (n-C16:0) + H2O → H+ + Sn-Glycero-3-phosphoethanolamine + Hexadecanoate (n-C16:0) | cytoplasm | 3.1.1.5 | G_WP_175143723__46__1 | -
2AGPEAT160: 2-acyl-glycerophospho-ethanolamine acyltransferase (n-C16:0) | ATP + 2-Acyl-sn-glycero-3-phosphoethanolamine (n-C16:0) + Hexadecanoate (n-C16:0) → Diphosphate + Phosphatidylethanolamine (dihexadecanoyl, n-C16:0) + AMP | cytoplasm | 2.3.1.40 | G_WP_064527145__46__1 or G_WP_054503075__46__1 or G_WP_064523463__46__1 or G_WP_231133088__46__1 or G_WP_064528323__46__1 or G_WP_054503391__46__1 | -
2AGPGAT160: 2-acyl-glycerophospho-glycerol acyltransferase (n-C16:0) | ATP + 2-Acyl-sn-glycero-3-phosphoglycerol (n-C16:0) + Hexadecanoate (n-C16:0) → Diphosphate + Phosphatidylglycerol (dihexadecanoyl, n-C16:0) + AMP | cytoplasm | - | G_WP_054503391__46__1 | -
PGPP161pp: Phosphatidylglycerol phosphate phosphatase (periplasm, n-C16:1) | H2O + Phosphatidylglycerophosphate (dihexadec-9-enoyl, n-C16:1) → Phosphatidylglycerol (dihexadec-9-enoyl, n-C16:1) + Phosphate | periplasm | 3.1.3.27 | G_WP_064525815__46__1 | -
LPLIPAL1A120pp: Lysophospholipase L1 (2-acylglycerophosphotidate, n-C12:0) (periplasm) | 1-dodecanoyl-sn-glycerol 3-phosphate + H2O → H+ + Dodecanoate (n-C12:0) + Glycerol 3-phosphate | periplasm | 3.1.1.5 | G_WP_175143723__46__1 | -
LPLIPAL1A140pp: Lysophospholipase L1 (2-acylglycerophosphotidate, n-C14:0) (periplasm) | H2O + 1-tetradecanoyl-sn-glycerol 3-phosphate → H+ + Tetradecanoate (n-C14:0) + Glycerol 3-phosphate | periplasm | 3.1.1.5 | G_WP_175143723__46__1 | -
LPLIPAL2A120: Lysophospholipase L2 (2-acylglycerophosphotidate, n-C12:0) | 2-dodecanoyl-sn-glycerol 3-phosphate + H2O → 2 H+ + Glycerol 3-phosphate + Dodecanoate (n-C12:0) | cytoplasm | 3.1.1.5 | G_WP_175143723__46__1 | -
2AGPEAT120: 2-acyl-glycerophospho-ethanolamine acyltransferase (n-C12:0) | 2-Acyl-sn-glycero-3-phosphoethanolamine (n-C12:0) + ATP + Dodecanoate (n-C12:0) → Phosphatidylethanolamine (didodecanoyl, n-C12:0) + Diphosphate + AMP | cytoplasm | - | G_WP_064527145__46__1 or G_WP_054503075__46__1 or G_WP_064523463__46__1 or G_WP_231133088__46__1 or G_WP_064528323__46__1 or G_WP_054503391__46__1 | -
2AGPGAT120: 2-acyl-glycerophospho-glycerol acyltransferase (n-C12:0) | 2-Acyl-sn-glycero-3-phosphoglycerol (n-C12:0) + ATP + Dodecanoate (n-C12:0) → Phosphatidylglycerol (didodecanoyl, n-C12:0) + Diphosphate + AMP | cytoplasm | - | G_WP_064527145__46__1 or G_WP_054503075__46__1 or G_WP_064523463__46__1 or G_WP_231133088__46__1 or G_WP_064528323__46__1 or G_WP_054503391__46__1 | -
LPLIPAL1A161pp: Lysophospholipase L1 (2-acylglycerophosphotidate, n-C16:1) (periplasm) | H2O + 1-hexadec-9-enoyl-sn-glycerol 3-phosphate → H+ + Glycerol 3-phosphate + Hexadecenoate (n-C16:1) | periplasm | - | G_WP_175143723__46__1 | -
LPLIPAL1A160pp: Lysophospholipase L1 (2-acylglycerophosphotidate, n-C16:0) (periplasm) | H2O + 1-hexadecanoyl-sn-glycerol 3-phosphate → Hexadecanoate (n-C16:0) + H+ + Glycerol 3-phosphate | periplasm | 3.1.1.5 | G_WP_175143723__46__1 | -
LPLIPAL2A140: Lysophospholipase L2 (2-acylglycerophosphotidate, n-C14:0) | 2-tetradecanoyl-sn-glycerol 3-phosphate + H2O → 2 H+ + Glycerol 3-phosphate + Tetradecanoate (n-C14:0) | cytoplasm | 3.1.1.5 | G_WP_175143723__46__1 | -
2AGPEAT140: 2-acyl-glycerophospho-ethanolamine acyltransferase (n-C14:0) | 2-Acyl-sn-glycero-3-phosphoethanolamine (n-C14:0) + ATP + Tetradecanoate (n-C14:0) → Diphosphate + Phosphatidylethanolamine (ditetradecanoyl, n-C14:0) + AMP | cytoplasm | - | G_WP_064527145__46__1 or G_WP_054503075__46__1 or G_WP_064523463__46__1 or G_WP_231133088__46__1 or G_WP_064528323__46__1 or G_WP_054503391__46__1 | -
2AGPGAT140: 2-acyl-glycerophospho-glycerol acyltransferase (n-C14:0) | ATP + Tetradecanoate (n-C14:0) + 2-Acyl-sn-glycero-3-phosphoglycerol (n-C14:0) → Diphosphate + AMP + Phosphatidylglycerol (ditetradecanoyl, n-C14:0) | cytoplasm | - | G_WP_064527145__46__1 or G_WP_054503075__46__1 or G_WP_064523463__46__1 or G_WP_231133088__46__1 or G_WP_064528323__46__1 or G_WP_054503391__46__1 | -
LPLIPAL2A160: Lysophospholipase L2 (2-acylglycerophosphotidate, n-C16:0) | 2-hexadecanoyl-sn-glycerol 3-phosphate + H2O → 2 H+ + Glycerol 3-phosphate + Hexadecanoate (n-C16:0) | cytoplasm | 3.1.1.5 | G_WP_175143723__46__1 | -
LPLIPAL2A161: Lysophospholipase L2 (2-acylglycerophosphotidate, n-C16:1) | H2O + 2-hexadec-9-enoyl-sn-glycerol 3-phosphate → 2 H+ + Hexadecenoate (n-C16:1) + Glycerol 3-phosphate | cytoplasm | - | G_WP_175143723__46__1 | -
2AGPEAT161: 2-acyl-glycerophospho-ethanolamine acyltransferase (n-C16:1) | Hexadecenoate (n-C16:1) + ATP + 2-Acyl-sn-glycero-3-phosphoethanolamine (n-C16:1) → Diphosphate + Phosphatidylethanolamine (dihexadec-9enoyl, n-C16:1) + AMP | cytoplasm | - | G_WP_054503391__46__1 | -
2AGPGAT161: 2-acyl-glycerophospho-glycerol acyltransferase (n-C16:1) | Hexadecenoate (n-C16:1) + ATP + 2-Acyl-sn-glycero-3-phosphoglycerol (n-C16:1) → Phosphatidylglycerol (dihexadec-9-enoyl, n-C16:1) + Diphosphate + AMP | cytoplasm | - | G_WP_064527145__46__1 or G_WP_054503075__46__1 or G_WP_064523463__46__1 or G_WP_231133088__46__1 or G_WP_064528323__46__1 or G_WP_054503391__46__1 | -
LPLIPAL2A180: Lysophospholipase L2 (2-acylglycerophosphotidate, n-C18:0) | 2-octadecanoyl-sn-glycerol 3-phosphate + H2O → 2 H+ + Glycerol 3-phosphate + Octadecanoate (n-C18:0) | cytoplasm | 3.1.1.5 | G_WP_175143723__46__1 | -
ALPATE160pp: Apolipoprotein N-acyltransferase (phosphatidylethanolamine, periplasm) | Applipoprotein + Phosphatidylethanolamine (dihexadecanoyl, n-C16:0) → Lipoprotein + 2-Acyl-sn-glycero-3-phosphoethanolamine (n-C16:0) | periplasm | - | G_WP_064522668__46__1 | -
LPLIPAL1G180pp: Lysophospholipase L1 (2-acylglycerophosphoglycerol, n-C18:0) (periplasm) | H2O + 1-Acyl-sn-glycero-3-phosphoglycerol (n-C18:0) → H+ + Octadecanoate (n-C18:0) + Glycerophosphoglycerol | periplasm | - | G_WP_081273370__46__1 | -
LPLIPAL1G181pp: Lysophospholipase L1 (2-acylglycerophosphoglycerol, n-C18:1) (periplasm) | H2O + 1-Acyl-sn-glycero-3-phosphoglycerol (n-C18:1) → Octadecenoate (n-C18:1) + H+ + Glycerophosphoglycerol | periplasm | - | G_WP_081273370__46__1 | -
LPLIPAL1E141pp: Lysophospholipase L1 (2-acylglycerophosphoethanolamine, n-C14:1) (periplasm) | H2O + 1-Acyl-sn-glycero-3-phosphoethanolamine (n-C14:1) → H+ + Sn-Glycero-3-phosphoethanolamine + Tetradecenoate (n-C14:1) | periplasm | - | G_WP_081273370__46__1 | -
GPDDA2pp: Glycerophosphodiester phosphodiesterase (Glycerophosphoethanolamine) | H2O + Sn-Glycero-3-phosphoethanolamine → H+ + Glycerol 3-phosphate + Ethanolamine | periplasm | 3.1.4.46, 3.1.4.2 | G_WP_006388171__46__1 | -
LPLIPAL1E160pp: Lysophospholipase L1 (2-acylglycerophosphoethanolamine, n-C16:0) (periplasm) | H2O + 1-Acyl-sn-glycero-3-phosphoethanolamine (n-C16:0) → Hexadecanoate (n-C16:0) + H+ + Sn-Glycero-3-phosphoethanolamine | periplasm | - | G_WP_081273370__46__1 | -
LPLIPAL1E180pp: Lysophospholipase L1 (2-acylglycerophosphoethanolamine, n-C18:0) (periplasm) | H2O + 1-Acyl-sn-glycero-3-phosphoethanolamine (n-C18:0) → H+ + Sn-Glycero-3-phosphoethanolamine + Octadecanoate (n-C18:0) | periplasm | - | G_WP_081273370__46__1 | -
LPLIPAL1E181pp: Lysophospholipase L1 (2-acylglycerophosphoethanolamine, n-C18:1) (periplasm) | H2O + 1-Acyl-sn-glycero-3-phosphoethanolamine (n-C18:1) → Octadecenoate (n-C18:1) + H+ + Sn-Glycero-3-phosphoethanolamine | periplasm | - | G_WP_081273370__46__1 | -
LPLIPAL1G160pp: Lysophospholipase L1 (2-acylglycerophosphoglycerol, n-C16:0) (periplasm) | H2O + 1-Acyl-sn-glycero-3-phosphoglycerol (n-C16:0) → Hexadecanoate (n-C16:0) + H+ + Glycerophosphoglycerol | periplasm | - | G_WP_081273370__46__1 | -
LPLIPAL1G161pp: Lysophospholipase L1 (2-acylglycerophosphoglycerol, n-C16:1) (periplasm) | H2O + 1-Acyl-sn-glycero-3-phosphoglycerol (n-C16:1) → H+ + Glycerophosphoglycerol + Hexadecenoate (n-C16:1) | periplasm | - | G_WP_081273370__46__1 | -
LPLIPAL1G120pp: Lysophospholipase L1 (2-acylglycerophosphoglycerol, n-C12:0) (periplasm) | H2O + 1-Acyl-sn-glycero-3-phosphoglycerol (n-C12:0) → H+ + Glycerophosphoglycerol + Dodecanoate (n-C12:0) | periplasm | - | G_WP_081273370__46__1 | -
LPLIPAL1E140pp: Lysophospholipase L1 (2-acylglycerophosphoethanolamine, n-C14:0) (periplasm) | H2O + 1-Acyl-sn-glycero-3-phosphoethanolamine (n-C14:0) → H+ + Sn-Glycero-3-phosphoethanolamine + Tetradecanoate (n-C14:0) | periplasm | - | G_WP_081273370__46__1 | -
LPLIPAL1E161pp: Lysophospholipase L1 (2-acylglycerophosphoethanolamine, n-C16:1) (periplasm) | H2O + 1-Acyl-sn-glycero-3-phosphoethanolamine (n-C16:1) → H+ + Sn-Glycero-3-phosphoethanolamine + Hexadecenoate (n-C16:1) | periplasm | - | G_WP_081273370__46__1 | -
LPLIPAL1G140pp: Lysophospholipase L1 (2-acylglycerophosphoglycerol, n-C14:0) (periplasm) | H2O + 1-Acyl-sn-glycero-3-phosphoglycerol (n-C14:0) → H+ + Tetradecanoate (n-C14:0) + Glycerophosphoglycerol | periplasm | - | G_WP_081273370__46__1 | -
LPLIPAL1A181pp: Lysophospholipase L1 (2-acylglycerophosphotidate, n-C18:1) (periplasm) | H2O + 1-octadec-11-enoyl-sn-glycerol 3-phosphate → Octadecenoate (n-C18:1) + H+ + Glycerol 3-phosphate | periplasm | - | G_WP_081273370__46__1 | -
PSD140: Phosphatidylserine decarboxylase (n-C14:0) | H+ + Phosphatidylserine (ditetradecanoyl, n-C14:0) → Phosphatidylethanolamine (ditetradecanoyl, n-C14:0) + CO2 | cytoplasm | - | G_WP_054502583__46__1 | -
ACPPAT140: Acyl-(acyl carrier protein):phosphate acyltransferase (C14:0) | H+ + Phosphate + Myristoyl-ACP (n-C14:0ACP) → Tetradecanoyl-phosphate (n-C14:0) + Acyl carrier protein | cytoplasm | - | acpP and G_WP_054501559__46__1 | -
APH140: Acylphosphatase (C14:0) | Tetradecanoyl-phosphate (n-C14:0) + H2O → 2 H+ + Phosphate + Tetradecanoate (n-C14:0) | cytoplasm | - | G_WP_054504473__46__1 | -
ACPPAT141: Acyl-(acyl carrier protein):phosphate acyltransferase (C14:1) | H+ + Cis-tetradec-7-enoyl-[acyl-carrier protein] (n-C14:1) + Phosphate → Tetradecanoyl-phosphate (n-C14:1) + Acyl carrier protein | cytoplasm | - | acpP and G_WP_054501559__46__1 | -
APH141: Acylphosphatase (C14:1) | Tetradecanoyl-phosphate (n-C14:1) + H2O → 2 H+ + Phosphate + Tetradecenoate (n-C14:1) | cytoplasm | - | G_WP_054504473__46__1 | -
ACPPAT161: Acyl-(acyl carrier protein):phosphate acyltransferase (C16:1) | H+ + Cis-hexadec-9-enoyl-[acyl-carrier protein] (n-C16:1) + Phosphate → Hexadecanoyl-phosphate (n-C16:1) + Acyl carrier protein | cytoplasm | - | G_WP_054501559__46__1 | -
APH161: Acylphosphatase (C16:1) | Hexadecanoyl-phosphate (n-C16:1) + H2O → 2 H+ + Hexadecenoate (n-C16:1) + Phosphate | cytoplasm | - | G_WP_054504473__46__1 | -
ACPPAT180: Acyl-(acyl carrier protein):phosphate acyltransferase (C18:0) | H+ + Phosphate + Octadecanoyl-ACP (n-C18:0ACP) → Octadecanoyl-phosphate (n-C18:0) + Acyl carrier protein | cytoplasm | - | G_WP_054501559__46__1 | -
APH180: Acylphosphatase (C18:0) | H2O + Octadecanoyl-phosphate (n-C18:0) → 2 H+ + Octadecanoate (n-C18:0) + Phosphate | cytoplasm | - | G_WP_054504473__46__1 | -
ACPPAT120: Acyl-(acyl carrier protein):phosphate acyltransferase (C12:0) | H+ + Phosphate + Dodecanoyl-ACP (n-C12:0ACP) → Dodecanoly-phosphate (n-C12:0) + Acyl carrier protein | cytoplasm | - | G_WP_054501559__46__1 and acpP | -
APH120: Acylphosphatase (C12:0) | Dodecanoly-phosphate (n-C12:0) + H2O → 2 H+ + Phosphate + Dodecanoate (n-C12:0) | cytoplasm | - | G_WP_054504473__46__1 | -
ACPPAT160: Acyl-(acyl carrier protein):phosphate acyltransferase (C16:0) | H+ + Phosphate + Palmitoyl-ACP (n-C16:0ACP) → Hexadecanoyl-phosphate (n-C16:0) + Acyl carrier protein | cytoplasm | - | acpP and G_WP_054501559__46__1 | -
APH160: Acylphosphatase (C16:0) | Hexadecanoyl-phosphate (n-C16:0) + H2O → 2 H+ + Phosphate + Hexadecanoate (n-C16:0) | cytoplasm | - | G_WP_054504473__46__1 | -
ACPPAT181: Acyl-(acyl carrier protein):phosphate acyltransferase (C18:1) | H+ + Phosphate + Cis-octadec-11-enoyl-[acyl-carrier protein] (n-C18:1) → Octadecanoyl-phosphate (n-C18:1) + Acyl carrier protein | cytoplasm | - | acpP and G_WP_054501559__46__1 | -
APH181: Acylphosphatase (C18:1) | H2O + Octadecanoyl-phosphate (n-C18:1) → 2 H+ + Octadecenoate (n-C18:1) + Phosphate | cytoplasm | - | G_WP_054504473__46__1 | -
2AGPGAT181: 2-acyl-glycerophospho-glycerol acyltransferase (n-C18:1) | Octadecenoate (n-C18:1) + ATP + 2-Acyl-sn-glycero-3-phosphoglycerol (n-C18:1) → Diphosphate + Phosphatidylglycerol (dioctadec-11-enoyl, n-C18:1) + AMP | cytoplasm | - | G_WP_054503391__46__1 | -
2AGPEAT181: 2-acyl-glycerophospho-ethanolamine acyltransferase (n-C18:1) | Octadecenoate (n-C18:1) + ATP + 2-Acyl-sn-glycero-3-phosphoethanolamine (n-C18:1) → Phosphatidylethanolamine (dioctadec-11-enoyl, n-C18:1) + Diphosphate + AMP | cytoplasm | - | G_WP_064527145__46__1 or G_WP_054503075__46__1 or G_WP_064523463__46__1 or G_WP_231133088__46__1 or G_WP_064528323__46__1 or G_WP_054503391__46__1 | -
DAGK140: Diacylglycerol kinase (n-C14:0) | ATP + 1,2-Diacyl-sn-glycerol (ditetradecanoyl, n-C14:0) → H+ + ADP + 1,2-ditetradecanoyl-sn-glycerol 3-phosphate | cytoplasm | - | G_WP_054415096__46__1 | -
DAGK160: Diacylglycerol kinase (n-C16:0) | ATP + 1,2-Diacyl-sn-glycerol (dihexadecanoyl, n-C16:0) → 1,2-dihexadecanoyl-sn-glycerol 3-phosphate + H+ + ADP | cytoplasm | 2.7.1.107 | G_WP_054415096__46__1 | -
DAGK141: Diacylglycerol kinase (n-C14:1) | ATP + 1,2-Diacyl-sn-glycerol (ditetradec-7-enoyl, n-C14:1) → H+ + 1,2-ditetradec-7-enoyl-sn-glycerol 3-phosphate + ADP | cytoplasm | - | G_WP_054415096__46__1 | -
DAGK161: Diacylglycerol kinase (n-C16:1) | ATP + 1,2-Diacyl-sn-glycerol (dihexadec-9-enoyl, n-C16:1) → H+ + ADP + 1,2-dihexadec-9-enoyl-sn-glycerol 3-phosphate | cytoplasm | - | G_WP_054415096__46__1 | -
DAGK180: Diacylglycerol kinase (n-C18:0) | ATP + 1,2-Diacyl-sn-glycerol (dioctadecanoyl, n-C18:0) → H+ + ADP + 1,2-dioctadecanoyl-sn-glycerol 3-phosphate | cytoplasm | - | G_WP_054415096__46__1 | -
DAGK181: Diacylglycerol kinase (n-C18:1) | ATP + 1,2-Diacyl-sn-glycerol (dioctadec-11-enoyl, n-C18:1) → H+ + 1,2-dioctadec-11-enoyl-sn-glycerol 3-phosphate + ADP | cytoplasm | - | G_WP_054415096__46__1 | -
ALR4x: Aldose reductase (acetol) | H+ + Nicotinamide adenine dinucleotide - reduced + Acetol cytosol → Nicotinamide adenine dinucleotide + (R)-Propane-1,2-diol | cytoplasm | - | G_WP_049073028__46__1 | -
GPDDA1: Glycerophosphodiester phosphodiesterase (Glycerophosphocholine) | Sn-Glycero-3-phosphocholine + H2O → H+ + Glycerol 3-phosphate + Choline | cytoplasm | 3.1.4.46, 3.1.4.2 | G_WP_006388171__46__1 | -
GPDDA5: Glycerophosphodiester phosphodiesterase (Glycerophosphoinositol) | H2O + Sn-Glycero-3-phospho-1-inositol → H+ + Glycerol 3-phosphate + Myo-Inositol | cytoplasm | 3.1.4.44 | G_WP_006388171__46__1 | -
GPDDA1pp: Glycerophosphodiester phosphodiesterase (Glycerophosphocholine) | H2O + Sn-Glycero-3-phosphocholine → H+ + Choline + Glycerol 3-phosphate | periplasm | 3.1.4.46, 3.1.4.2 | G_WP_006388171__46__1 | -
GPDDA3pp: Glycerophosphodiester phosphodiesterase (Glycerophosphoserine) | H2O + Glycerophosphoserine → H+ + L-Serine + Glycerol 3-phosphate | periplasm | 3.1.4.46 | G_WP_006388171__46__1 | -
GPDDA4: Glycerophosphodiester phosphodiesterase (Glycerophosphoglycerol) | Glycerophosphoglycerol + H2O → H+ + Glycerol 3-phosphate + Glycerol | cytoplasm | 3.1.4.46 | G_WP_006388171__46__1 | -
GPDDA3: Glycerophosphodiester phosphodiesterase (Glycerophosphoserine) | Glycerophosphoserine + H2O → H+ + Glycerol 3-phosphate + L-Serine | cytoplasm | 3.1.4.46 | G_WP_006388171__46__1 | -
PLIPA1E140pp: Phospholipase A1 (phosphatidylethanolamine, n-C14:0) (periplasm) | Phosphatidylethanolamine (ditetradecanoyl, n-C14:0) + H2O → 2-Acyl-sn-glycero-3-phosphoethanolamine (n-C14:0) + H+ + Tetradecanoate (n-C14:0) | periplasm | - | G_WP_064527269__46__1 | -
PLIPA1E160pp: Phospholipase A1 (phosphatidylethanolamine, n-C16:0) (periplasm) | H2O + Phosphatidylethanolamine (dihexadecanoyl, n-C16:0) → Hexadecanoate (n-C16:0) + H+ + 2-Acyl-sn-glycero-3-phosphoethanolamine (n-C16:0) | periplasm | 3.1.1.32 | G_WP_064527269__46__1 | -
PLIPA1E180pp: Phospholipase A1 (phosphatidylethanolamine, n-C18:0) (periplasm) | H2O + Phosphatidylethanolamine (dioctadecanoyl, n-C18:0) → H+ + Octadecanoate (n-C18:0) + 2-Acyl-sn-glycero-3-phosphoethanolamine (n-C18:0) | periplasm | 3.1.1.32 | G_WP_064527269__46__1 | -
PLIPA2E120pp: Phospholipase A2 (phosphatidylethanolamine, n-C12:0) (periplasm) | H2O + Phosphatidylethanolamine (didodecanoyl, n-C12:0) → H+ + 1-Acyl-sn-glycero-3-phosphoethanolamine (n-C12:0) + Dodecanoate (n-C12:0) | periplasm | - | G_WP_064527269__46__1 | -
LPLIPAL1E120pp: Lysophospholipase L1 (2-acylglycerophosphoethanolamine, n-C12:0) (periplasm) | H2O + 1-Acyl-sn-glycero-3-phosphoethanolamine (n-C12:0) → H+ + Sn-Glycero-3-phosphoethanolamine + Dodecanoate (n-C12:0) | periplasm | - | G_WP_081273370__46__1 | -
PLIPA1A120pp: Phospholipase A1 (phosphatidate, n-C12:0) (periplasm) | H2O + 1,2-didodecanoyl-sn-glycerol 3-phosphate → Dodecanoate (n-C12:0) + 2-dodecanoyl-sn-glycerol 3-phosphate | periplasm | 3.1.1.32 | G_WP_064527269__46__1 | -
PLIPA1A140pp: Phospholipase A1 (phosphatidate, n-C14:0) (periplasm) | H2O + 1,2-ditetradecanoyl-sn-glycerol 3-phosphate → 2-tetradecanoyl-sn-glycerol 3-phosphate + Tetradecanoate (n-C14:0) | periplasm | 3.1.1.32 | G_WP_064527269__46__1 | -
PLIPA1A141pp: Phospholipase A1 (phosphatidate, n-C14:1) (periplasm) | H2O + 1,2-ditetradec-7-enoyl-sn-glycerol 3-phosphate → 2-tetradec-7-enoyl-sn-glycerol 3-phosphate + Tetradecenoate (n-C14:1) | periplasm | 3.1.1.32 | G_WP_064527269__46__1 | -
PLIPA1A160pp: Phospholipase A1 (phosphatidate, n-C16:0) (periplasm) | H2O + 1,2-dihexadecanoyl-sn-glycerol 3-phosphate → Hexadecanoate (n-C16:0) + 2-hexadecanoyl-sn-glycerol 3-phosphate | periplasm | 3.1.1.32 | G_WP_064527269__46__1 | -
PLIPA1A180pp: Phospholipase A1 (phosphatidate, n-C18:0) (periplasm) | H2O + 1,2-dioctadecanoyl-sn-glycerol 3-phosphate → Octadecanoate (n-C18:0) + 2-octadecanoyl-sn-glycerol 3-phosphate | periplasm | 3.1.1.32 | G_WP_064527269__46__1 | -
DAGK120: Diacylglycerol kinase (n-C12:0) | ATP + 1,2-Diacyl-sn-glycerol (didodecanoyl, n-C12:0) → H+ + ADP + 1,2-didodecanoyl-sn-glycerol 3-phosphate | cytoplasm | - | G_WP_064526014__46__1 | -